218496.4 (emmamglass/ProbioticsAndWomensHealth): Amino sugar and nucleotide sugar metabolism
Organism: Tropheryma whipplei TW08/27
6 reactions and 4 genes.
The model file names no subsystems; reactions are grouped by the subsystem or pathway that their identifiers have in BiGG, VMH, KEGG or MetaCyc, so a group may be only a fragment of its pathway.
Identifiers like twh:TWT_146 are KEGG genes, often of other species, which seem to stand in for this genome's matching genes.

1. Phosphoglucosamine Mutase (rxn32450_c), EC 5.4.2.10
   D-Glucosamine phosphate <-> D-Glucosamine1-phosphate  (cytosol)
   Genes: twh:TWT_146

2. Glucosamine-1-Phosphate N-Acetyltransferase (rxn30020_c), EC 2.3.1.157
   D-Glucosamine1-phosphate + Acetyl-CoA -> CoA + H+ + N-Acetyl-D-glucosamine1-phosphate  (cytosol)
   Genes: tws:TW584

3. Udp-N-Acetylglucosamine Diphosphorylase (rxn30068_c), EC 2.7.7.23
   N-Acetyl-D-glucosamine1-phosphate + UTP <-> PPi + UDP-N-acetylglucosamine  (cytosol)
   Genes: tws:TW584

4. Phosphoenolpyruvate:Udp-N-Acetyl-D-Glucosamine 1-Carboxyvinyl-Transferase (rxn00461_c), EC 2.5.1.7
   Phosphoenolpyruvate + UDP-N-acetylglucosamine -> UDP-N-acetylglucosamine enolpyruvate + Phosphate  (cytosol)
   Genes: twh:TWT_508

5. UDP-N-acetylmuramate:NADP+ oxidoreductase (rxn02285_c), EC 1.1.1.158, 1.3.1.98
   UDP-MurNAc + NADP <-> NADPH + H+ + UDP-N-acetylglucosamine enolpyruvate  (cytosol)
   Genes: tws:TW734

6. UDP-N-acetylmuramate:NADP+ oxidoreductase (rxn02284_c), EC 1.1.1.158, 1.3.1.98
   UDP-MurNAc + NAD <-> NADH + H+ + UDP-N-acetylglucosamine enolpyruvate  (cytosol)
   Genes: tws:TW734